Cofactor and Prosthetic Group Biosynthesis in Lactobacillus kalixensis DSM 16043
Subsystem of EMBL GEMs Lactobacillus kalixensis DSM 16043, a genome-scale metabolic model of Lactobacillus kalixensis DSM 16043. It holds 57 reactions and 38 genes.
The model file names no subsystems; reactions are grouped by the subsystem or pathway that their identifiers have in BiGG, VMH, KEGG or MetaCyc, so a group may be only a fragment of its pathway.

reaction | equation | compartment | EC | gene rule | PMID
BTS3r: Biotin synthase | Dethiobiotin + 2 Sulfur <=> Biotin + Hydrogen sulfide | cytosol | 2.8.1.6 | - | -
DHFS: Dihydrofolate synthase | ATP + Dihydropteroate + L-Glutamate => ADP + 7,8-Dihydrofolate + H+ + Phosphate | cytosol | 6.3.2.17 | WP_057797197.1 | -
DHFR: Dihydrofolate reductase | 7,8-Dihydrofolate + H+ + NADPH <=> NADP+ + 5,6,7,8-Tetrahydrofolate | cytosol | 1.5.1.3 | WP_057799118.1 | -
FE3Ri: Fe(III) reduction | FADH2 + 2 Fe3+ => FAD + 2 Fe2+ + 2 H+ | cytosol | - | - | -
GTHOr: Glutathione oxidoreductase | Oxidized glutathione + H+ + NADPH <=> 2 Reduced glutathione + NADP+ | cytosol | 1.8.1.7 | WP_057797050.1 or WP_057799779.1 | -
GTPCI: GTP cyclohydrolase I | GTP + H2O => 2-Amino-4-hydroxy-6-(erythro-1,2,3-trihydroxypropyl)dihydropteridine triphosphate + Formate + H+ | cytosol | 3.5.4.16 | - | -
DNTPPA: Dihydroneopterin triphosphate pyrophosphatase | 2-Amino-4-hydroxy-6-(erythro-1,2,3-trihydroxypropyl)dihydropteridine triphosphate + H2O => Dihydroneopterin monophosphate + H+ + Diphosphate | cytosol | 3.6.1.67 | WP_057798597.1 | -
DNMPPA: Dihydroneopterin monophosphate dephosphorylase | Dihydroneopterin monophosphate + H2O => Dihydroneopterin + Phosphate | cytosol | 3.6.1.- | WP_057798037.1 or WP_057798597.1 | -
GTPDPK: GTP diphosphokinase | ATP + GTP => AMP + Guanosine 3'-diphosphate 5'-triphosphate + H+ | cytosol | 2.7.6.5 | WP_057797098.1 or WP_057797971.1 | -
GDPTPDP: Guanosine 3'-diphosphate 5'-triphosphate 3'-diphosphatase | Guanosine 3'-diphosphate 5'-triphosphate + H2O => GTP + Diphosphate | cytosol | 3.1.7.2 | - | -
HMPK1: Hydroxymethylpyrimidine kinase (ATP) | 4-Amino-5-hydroxymethyl-2-methylpyrimidine + ATP => 4-Amino-2-methyl-5-phosphomethylpyrimidine + ADP + H+ | cytosol | 2.7.1.49 | WP_057798917.1 or WP_057799836.1 | -
PMPK: Phosphomethylpyrimidine kinase | 4-Amino-2-methyl-5-phosphomethylpyrimidine + ATP => 2-Methyl-4-amino-5-hydroxymethylpyrimidine diphosphate + ADP | cytosol | 2.7.4.7 | WP_057798917.1 or WP_057799836.1 | -
2MAHMP: 2-Methyl-4-amino-5-hydroxymethylpyrimidine diphosphatase | 2-Methyl-4-amino-5-hydroxymethylpyrimidine diphosphate + H2O => 4-Amino-2-methyl-5-phosphomethylpyrimidine + H+ + Phosphate | cytosol | - | WP_057798037.1 or WP_057798624.1 | -
TMPPP: Thiamine-phosphate diphosphorylase | 2-Methyl-4-amino-5-hydroxymethylpyrimidine diphosphate + 4-Methyl-5-(2-phosphoethyl)-thiazole + H+ => Diphosphate + Thiamin monophosphate | cytosol | 2.5.1.3 | - | -
TMPK: Thiamine-phosphate kinase | ATP + Thiamin monophosphate => ADP + Thiamine diphosphate | cytosol | 2.7.4.16 | WP_057797242.1 | -
TDP: Thiamin pyrophosphatase | H2O + Thiamine diphosphate => H+ + Phosphate + Thiamin monophosphate | cytosol | 3.6.1.15 | WP_057798037.1 | -
IPDDI: Isopentenyl-diphosphate D-isomerase | Isopentenyl diphosphate <=> Dimethylallyl diphosphate | cytosol | 5.3.3.2 | WP_057798062.1 | -
DMATT: Dimethylallyltranstransferase | Dimethylallyl diphosphate + Isopentenyl diphosphate => Geranyl diphosphate + Diphosphate | cytosol | 2.5.1.1 | WP_057798962.1 | -
GRTT: Geranyltranstransferase | Geranyl diphosphate + Isopentenyl diphosphate => Farnesyl diphosphate + Diphosphate | cytosol | 2.5.1.10 | WP_057798962.1 | -
OCTDPS: Octaprenyl pyrophosphate synthase | Farnesyl diphosphate + 5 Isopentenyl diphosphate => All-trans-Octaprenyl diphosphate + 5 Diphosphate | cytosol | 2.5.1.90 | - | -
DHNAOT: 1,4-dihydroxy-2-naphthoate octaprenyltransferase | 1,4-Dihydroxy-2-naphthoate + All-trans-Octaprenyl diphosphate => 2-Demethylmenaquinone 8 + CO2 + H+ + Diphosphate | cytosol | - | WP_057797587.1 | -
AMMQT8_2: S-adenosylmethione:2-demethylmenaquinone methyltransferase | 2-Demethylmenaquinone 8 + S-Adenosyl-L-methionine => S-Adenosyl-L-homocysteine + H+ + Menaquinone 8 | cytosol | - | WP_057799147.1 or WP_057800077.1 | -
MOHMT: 3-methyl-2-oxobutanoate hydroxymethyltransferase | 3-Methyl-2-oxobutanoate + H2O + 5,10-Methylenetetrahydrofolate => 2-Dehydropantoate + 5,6,7,8-Tetrahydrofolate | cytosol | 2.1.2.11 | - | -
DPR: 2-dehydropantoate 2-reductase | 2-Dehydropantoate + H+ + NADPH => NADP+ + (R)-Pantoate | cytosol | 1.1.1.169 | - | -
PANTS: Pantothenate synthase | Beta-Alanine + ATP + (R)-Pantoate => AMP + H+ + (R)-Pantothenate + Diphosphate | cytosol | 6.3.2.1 | - | -
PNTK: Pantothenate kinase | ATP + (R)-Pantothenate => D-4'-Phosphopantothenate + ADP + H+ | cytosol | 2.7.1.33 | WP_057797433.1 or WP_057798263.1 | -
PPNCL2: Phosphopantothenate-cysteine ligase | D-4'-Phosphopantothenate + CTP + L-Cysteine => N-((R)-4-Phosphopantothenoyl)-L-cysteine + CMP + H+ + Diphosphate | cytosol | 6.3.2.5 | WP_057798382.1 | -
PPCDC: Phosphopantothenoylcysteine decarboxylase | N-((R)-4-Phosphopantothenoyl)-L-cysteine + H+ => CO2 + Pantetheine 4'-phosphate | cytosol | 4.1.1.36 | WP_057798382.1 | -
PTPATi: Pantetheine-phosphate adenylyltransferase | ATP + H+ + Pantetheine 4'-phosphate => Dephospho-CoA + Diphosphate | cytosol | 2.7.7.3 | WP_057797155.1 | -
DPCOAK: Dephospho-CoA kinase | ATP + Dephospho-CoA => ADP + CoA + H+ | cytosol | 2.7.1.24 | WP_057797394.1 | -
NADDP: NAD diphosphatase | H2O + NAD+ => AMP + 2 H+ + NMN | cytosol | 3.6.1.9 | WP_057797028.1 | -
NMNAT: Nicotinamide-nucleotide adenylyltransferase | ATP + H+ + NMN => NAD+ + Diphosphate | cytosol | 2.7.7.18 | WP_057797385.1 | -
NADK: NAD kinase | ATP + NAD+ => ADP + H+ + NADP+ | cytosol | 2.7.1.23 | WP_057797099.1 | -
NADPPPS: NADP phosphatase | H2O + NADP+ => NAD+ + Phosphate | cytosol | 3.1.3.- | - | -
NADS1: NAD synthase (nh3) | ATP + Deamino-NAD+ + Ammonium => AMP + H+ + NAD+ + Diphosphate | cytosol | 6.3.1.5 | WP_057797020.1 | -
NPHS: Naphthoate synthase | O-Succinylbenzoyl-CoA => CoA + 1,4-Dihydroxy-2-naphthoate | cytosol | 4.1.3.36 | - | -
RBFK: Riboflavin kinase | ATP + Riboflavin => ADP + FMN + H+ | cytosol | 2.7.1.26 | WP_057797907.1 | -
FMNAT: FMN adenylyltransferase | ATP + FMN + H+ => FAD + Diphosphate | cytosol | 2.7.7.2 | WP_057797907.1 | -
FMNRx: FMN reductase | FMN + H+ + NADH => Reduced FMN + NAD+ | cytosol | 1.5.1.42 | WP_057797657.1 | -
4HTHRK: 4-Hydroxy-L-threonine kinase | 4-Hydroxy-L-threonine + ATP => ADP + H+ + O-Phospho-4-hydroxy-L-threonine | cytosol | 2.7.1 | - | -
4HTHRS: 4-Hydroxy-L-threonine synthase | H2O + O-Phospho-4-hydroxy-L-threonine => 4-Hydroxy-L-threonine + Phosphate | cytosol | 4.2.3.1 | WP_057797995.1 | -
5DOAN: 5'-deoxyadenosine nuclosidase | 5'-Deoxyadenosine + H2O => 5'-deoxyribose + Adenine | cytosol | - | WP_057797172.1 | -
ALATA_D2: D-alanine transaminase | D-Alanine + Pyridoxal 5'-phosphate => Pyridoxamine 5'-phosphate + Pyruvate | cytosol | - | WP_057799303.1 | -
HYPOE: Hypothetical enyme | H2O + Pyridoxamine 5'-phosphate => Phosphate + Pyridoxamine | cytosol | 3.1.3.74 | WP_057797365.1 | -
PYDAMK: Pyridoxamine kinase | ATP + Pyridoxamine => ADP + H+ + Pyridoxamine 5'-phosphate | cytosol | 2.7.1.35 | WP_057798917.1 | -
PYAM5PO: Pyridoxamine 5'-phosphate oxidase | H2O + O2 + Pyridoxamine 5'-phosphate => Hydrogen peroxide + Ammonium + Pyridoxal 5'-phosphate | cytosol | 1.4.3.5 | - | -
ALATA_L2: Alanine transaminase | L-Alanine + Pyridoxal 5'-phosphate => Pyridoxamine 5'-phosphate + Pyruvate | cytosol | - | WP_057799303.1 | -
DXPS: 1-deoxy-D-xylulose 5-phosphate synthase | Glyceraldehyde 3-phosphate + H+ + Pyruvate => CO2 + 1-deoxy-D-xylulose 5-phosphate | cytosol | 2.2.1.7 | WP_057799970.1 | -
THZPSN: Thiazole phosphate synthesis | ATP + L-Cysteine + 1-deoxy-D-xylulose 5-phosphate + L-Tyrosine => 4-Methyl-5-(2-phosphoethyl)-thiazole + L-Alanine + AMP + CO2 + H+ + H2O + Diphosphate + 4-Hydroxy-benzyl alcohol | cytosol | - | - | -
PYDXPP: Pyridoxal 5-phosphate phosphatase | H2O + Pyridoxal 5'-phosphate => Phosphate + Pyridoxal | cytosol | 3.1.3.74 | WP_057797168.1 or WP_057797365.1 or WP_057798324.1 or WP_057798624.1 | -
PYDXK: Pyridoxal kinase | ATP + Pyridoxal => ADP + H+ + Pyridoxal 5'-phosphate | cytosol | 2.7.1.35 | WP_057798917.1 | -
BTS5: Biotin synthase | [2Fe-2S] iron-sulfur cluster + S-Adenosyl-L-methionine + Dethiobiotin => [2Fe-1S] desulfurated iron-sulfur cluster + Biotin + 5'-Deoxyadenosine + H+ + L-Methionine | cytosol | - | - | -
I2FE2SR: ISC [2Fe-2S] regeneration | [2Fe-1S] desulfurated iron-sulfur cluster + IscS with bound sulfur + IscU scaffold protein => 4 H+ + IscS sulfur acceptor protein + IscU with bound [2Fe-2S] cluster | cytosol | - | (WP_057797171.1 and WP_057798594.1) or (WP_057797201.1 and WP_057798594.1) | -
ICYSDS: ISC Cysteine desulfuration | L-Cysteine + IscS sulfur acceptor protein => L-Alanine + IscS with bound sulfur | cytosol | - | WP_057797171.1 or WP_057797201.1 | -
I2FE2ST: ISC [2Fe-2S] Transfer | 4 H+ + IscU with bound [2Fe-2S] cluster => [2Fe-2S] iron-sulfur cluster + IscU scaffold protein | cytosol | - | (WP_057797171.1 and WP_057798594.1) or (WP_057797201.1 and WP_057798594.1) | -
PDXPP: Pyridoxine 5-phosphate phosphatase | H2O + Pyridoxine 5'-phosphate => Phosphate + Pyridoxine | cytosol | 3.1.3.74 | WP_057797365.1 or WP_057798324.1 | -
PYDXNK: Pyridoxine kinase | ATP + Pyridoxine => ADP + H+ + Pyridoxine 5'-phosphate | cytosol | 2.7.1.35 | WP_057798917.1 | -

Genes: WP_057798037.1, WP_057798624.1, WP_057797995.1, WP_057797172.1, WP_057799303.1, WP_057799147.1, WP_057800077.1, WP_057799118.1, WP_057797197.1, WP_057797587.1, WP_057798962.1, WP_057798597.1, WP_057797394.1, WP_057799970.1, WP_057797907.1, WP_057797657.1, WP_057797050.1, WP_057799779.1, WP_057797098.1, WP_057797971.1, WP_057798917.1, WP_057799836.1, WP_057797365.1, WP_057797171.1, WP_057798594.1, WP_057797201.1, WP_057798062.1, WP_057797028.1, WP_057797099.1, WP_057797020.1, WP_057797385.1, WP_057798324.1, WP_057797433.1, WP_057798263.1, WP_057798382.1, WP_057797155.1, WP_057797168.1, WP_057797242.1